Glycine, serine and threonine metabolism in Streptococcus pyogenes serotype M28 (strain MGAS6180)
Subsystem of Path2Models BMID000000141779, a genome-scale metabolic model of Streptococcus pyogenes serotype M28 (strain MGAS6180). It holds 8 reactions and 16 genes.
The model assigns no subsystems; reactions are grouped by the KEGG pathway of their KEGG reaction, so a group may be only a fragment of its pathway. Arrows are two-way because the pipeline did not curate directions.

- 3-phospho-D-glycerate <=> 2-phospho-D-glycerate in the intracellular. 2-Phospho-D-glycerate 2,3-phosphomutase (EC 5.4.2.1, 5.4.2.4), encoded by M28_Spy0476 or M28_Spy1158 or M28_Spy1492 or MetaCyc_GHAD_529_MONOMER or MetaCyc_GHAD_1211_MONOMER or MetaCyc_GHAD_1558_MONOMER. KEGG R01518.
- H(+) + 3-phospho-D-glycerate + ADP <=> D-glycerate + ATP in the intracellular. ATP:(R)-glycerate 3-phosphotransferase (EC 2.7.1.31), encoded by M28_Spy1609 or MetaCyc_GHAD_1682_MONOMER. KEGG R01514.
- H(+) + NADH(2-) + lipoylprotein <=> dihydrolipoylprotein + NAD(+) in the intracellular. dihydrolipoylprotein:NAD+ oxidoreductase (EC 1.8.1.4), encoded by M28_Spy0734. KEGG R03815.
- NH4(+) + dihydrolipoylprotein + (6R)-5,10-methylenetetrahydrofolate <=> (6S)-5,6,7,8-tetrahydrofolate + S(8)-aminomethyldihydrolipoylprotein in the intracellular. S-aminomethyldihydrolipoylprotein:(6S)-tetrahydrofolate aminomethyltransferase (ammonia-forming) (EC 2.1.2.10), encoded by M28_Spy0841. KEGG R04125.
- (6R)-5,10-methylenetetrahydrofolate + H2O + glycine <=> L-serine + (6S)-5,6,7,8-tetrahydrofolate in the intracellular. 5,10-Methylenetetrahydrofolate:glycine hydroxymethyltransferase (EC 2.1.2.1), encoded by M28_Spy0841 or MetaCyc_GHAD_897_MONOMER. KEGG R00945.
- NH4(+) + pyruvate <=> L-serine in the intracellular. L-serine ammonia-lyase (EC 4.2.1.13, 4.3.1.15, 4.3.1.17, 4.3.1.19), encoded by M28_Spy1873 or M28_Spy1874 or MetaCyc_GHAD_1948_MONOMER or MetaCyc_GHAD_1949_MONOMER. KEGG R00220.
- L-serine + glyoxylate <=> glycine + 3-hydroxypyruvate in the intracellular. L-Serine:glyoxylate aminotransferase (EC 2.6.1.45), encoded by M28_Spy0841. KEGG R00588.
- H2O + glycine + dioxygen <=> NH4(+) + hydrogen peroxide + glyoxylate in the intracellular. glycine:oxygen oxidoreductase (deaminating) (EC 1.4.3.19, 1.4.3.3), encoded by MetaCyc_GHAD_769_MONOMER. KEGG R00366.